Coprosoma_intestinipullorum_corn_gapFilled_adapted (ParkinsonLab/Chicken_microbiome): UDP-N-acetylmuramoyl-pentapeptide biosynthesis I (meso-diaminopimelate containing)
Organism: an organism or community that the file does not name
3 reactions and 4 genes.

1. D-AlanineD-Alanine ligase (ADP-forming) (rxn00851_c0), EC 6.3.2.4
   ATP + 2 D-Alanine → ADP + Phosphate + H+ + Ala-Ala  (cytosol)
   Genes: k141_222_11838_10738
   KEGG R01150; MetaNetX MNXR95678

2. UDP-N-acetylmuramoyl-L-alanyl-D-glutamate:(L)-meso-2,6-diaminoheptanedioate gamma-ligase (ADP-forming) (rxn02011_c0), EC 6.3.2.13
   ATP + UDP-N-acetylmuramoyl-L-alanyl-D-glutamate + meso-2,6-Diaminopimelate → ADP + Phosphate + H+ + UDP-N-acetylmuramoyl-L-alanyl-D-gamma-glutamyl-meso-2-6-diaminopimelate  (cytosol)
   Genes: k141_121_3900_2551 or k141_126_466_1770
   KEGG R02788; MetaNetX MNXR107722

3. UDP-N-acetylmuramate:L-alanine ligase (ADP-forming) (rxn02286_c0), EC 6.3.2.8
   ATP + L-Alanine + UDP-MurNAc → ADP + Phosphate + H+ + UDP-N-acetylmuramoyl-L-alanine  (cytosol)
   Genes: k141_264_6272_7564
   MetaNetX MNXR105039

Genes: k141_222_11838_10738, k141_121_3900_2551, k141_126_466_1770, k141_264_6272_7564